One subsystem of AGORA2 Escherichia coli 99 0848, a genome-scale metabolic model of Escherichia coli 99 0848, version 2.01: 24 reactions and 21 genes.

1. S-Adenosyl-L-methionine:zymosterol C-methyltransferase
   S-Adenosyl-L-methionine + zymosterol <=> S-Adenosyl-L-homocysteine + Fecosterol + H+  (cytosol)
   Genes: WP_000816232.1 or EC990848_RS07605

2. S-Adenosyl-L-methionine: Cycloartenol Methyltransferase
   S-Adenosyl-L-methionine + Cycloartenol <=> 24-Methylenecycloartanol + S-Adenosyl-L-homocysteine + H+  (cytosol)
   Genes: WP_000816232.1 or EC990848_RS07605

3. S-Adenosyl-L-methionine:cytochrome-c-L-lysine N6-methyltransferase
   Protein N6,N6-dimethyl-L-lysine + S-Adenosyl-L-methionine <=> Protein N6,N6,N6-trimethyl-L-lysine + S-Adenosyl-L-homocysteine  (cytosol)
   Genes: EC990848_RS10345

4. S-Adenosyl-L-methionine:calmodulin-L-lysine N6-methyltransferase
   S-Adenosyl-L-methionine + Calmodulin L-lysine <=> S-Adenosyl-L-homocysteine + Calmodulin N6-methyl-L-lysine + H+  (cytosol)
   Genes: EC990848_RS10345

5. S-adenosyl-L-methionine:16-methoxy-2,3-dihydro-3-hydroxytabersonine N-methyltransferase
   16-Methoxy-2,3-dihydro-3-hydroxytabersonine + S-Adenosyl-L-methionine <=> S-Adenosyl-L-homocysteine + Deacetoxyvindoline + H+  (cytosol)
   Genes: WP_000805473.1 or EC990848_RS22195

6. S-Adenosyl-L-methionine:5,7,4-trihydroxyflavone 4-O-methyltransferase
   S-Adenosyl-L-methionine + Apigenin <=> Acacetin + S-Adenosyl-L-homocysteine + H+  (cytosol)
   Genes: EC990848_RS13615 or WP_000098902.1

7. hydroxycinnamoyl-CoA:anthocyanidin 3,5-diglucoside 5-O-glucoside-6-O-hydroxycinnamoyltransferase
   Caffeoyl-CoA + Pelargonidin 3,5-di-beta-D-glucoside <=> CoA + H+ + Pelargonidin 3-glucoside 5-caffeoylglucoside  (cytosol)
   Genes: EC990848_RS02880

8. hydroxycinnamoyl-CoA:anthocyanidin 3,5-diglucoside 5-O-glucoside-6-O-hydroxycinnamoyltransferase
   Caffeoyl-CoA + Delphinidin 3,5-diglucoside <=> CoA + Delphinidin 3-glucoside 5-caffoyl-glucoside + H+  (cytosol)
   Genes: EC990848_RS02880

9. hydroxycinnamoyl-CoA:anthocyanidin 3,5-diglucoside 5-O-glucoside-6-O-hydroxycinnamoyltransferase
   4-coumaroyl-CoA(4-) + Pelargonidin 3,5-di-beta-D-glucoside <=> Pelargonidin 3-O-beta-D-glucoside 5-O-(6-coumaroyl-beta-D-glucoside) + CoA  (cytosol)
   Genes: EC990848_RS02880

10. hydroxycinnamoyl-CoA:anthocyanidin 3,5-diglucoside 5-O-glucoside-6-O-hydroxycinnamoyltransferase
   4-coumaroyl-CoA(4-) + Delphinidin 3,5-diglucoside <=> Delphinidin 3-O-beta-D-glucoside 5-O-(6-coumaroyl-beta-D-glucoside) + CoA  (cytosol)
   Genes: EC990848_RS02880

11. hydroxycinnamoyl-CoA:anthocyanidin 3,5-diglucoside 5-O-glucoside-6-O-hydroxycinnamoyltransferase
   Caffeoyl-CoA + Cyanin <=> Cyanidin 3-glucoside 5-caffeoylglucoside + CoA + H+  (cytosol)
   Genes: EC990848_RS02880

12. hydroxycinnamoyl-CoA:anthocyanidin 3,5-diglucoside 5-O-glucoside-6-O-hydroxycinnamoyltransferase
   4-coumaroyl-CoA(4-) + Cyanin <=> Cyanidin 3-O-beta-D-glucoside 5-O-(6-coumaroyl-beta-D-glucoside) + CoA  (cytosol)
   Genes: EC990848_RS02880

13. Kievitone-hydrate hydro-lyase
   Kievitone hydrate <=> H2O + Kievitone  (cytosol)
   Genes: EC990848_RS15300

14. 4-Methylumbelliferyl-acetate acylhydrolase
   4-Methylumbelliferyl acetate + H2O <=> Acetate + H+ + Hymecromone  (cytosol)
   Genes: WP_000801803.1 or EC990848_RS20285

15. Malonyl-CoA:anthranilate N-malonyltransferase
   anthranilate + Malonyl-CoA <=> CoA + N-Malonylanthranilate  (cytosol)
   Genes: WP_001186649.1 or EC990848_RS22050

16. (R)-mandelate:NAD+ 2-oxidoreductase
   NAD+ + (R)-Mandelate <=> Benzoylformate + H+ + NADH  (cytosol)
   Genes: WP_000799956.1 or EC990848_RS04635

17. Orsellinate carboxy-lyase
   H+ + Orsellinate <=> CO2 + Orcinol  (cytosol)
   Genes: WP_000863205.1

18. quercetin:oxygen 2,3-oxidoreductase (decyclizing)
   O2 + Quercetin <=> 2-Protocatechoylphloroglucinolcarboxylate + carbon monoxide  (cytosol)
   Genes: WP_000639806.1

19. (R)-(+)-Citronellal:NAD+ Oxidoreductase
   H2O + NAD+ + (R)-(+)-Citronellal <=> Citronellate + 2 H+ + NADH  (cytosol)
   Genes: WP_000799956.1 or EC990848_RS04635

20. (S)-(-)-Citronellal:NAD+ Oxidoreductase
   H2O + NAD+ + (S)-3,7-Dimethyloct-6-enal <=> Citronellate + 2 H+ + NADH  (cytosol)
   Genes: EC990848_RS04635 or WP_000799956.1

21. thiomorpholine-3-carboxylate:NADP+ 5,6-oxidoreductase
   NADP+ + Thiomorpholine 3-carboxylate <=> 3,4-Dehydrothiomorpholine-3-carboxylate + H+ + NADPH  (cytosol)
   Genes: WP_001028088.1 or EC990848_RS17980

22. thiomorpholine-3-carboxylate:NAD+ 5,6-oxidoreductase
   NAD+ + Thiomorpholine 3-carboxylate <=> 3,4-Dehydrothiomorpholine-3-carboxylate + H+ + NADH  (cytosol)
   Genes: EC990848_RS17980 or WP_001028088.1

23. violaxanthin-neoxanthin isomerase (epoxide-opening)
   Violaxanthin <=> Neoxanthin  (cytosol)
   Genes: EC990848_RS00145 or EC990848_RS19035

24. violaxanthin-neoxanthin isomerase (epoxide-opening)
   9-cis-Neoxanthin <=> 9-cis-Violaxanthin  (cytosol)
   Genes: EC990848_RS19035 or EC990848_RS00145

Genes: WP_000816232.1, EC990848_RS07605, EC990848_RS10345, EC990848_RS02880, EC990848_RS15300, WP_000801803.1, EC990848_RS20285, WP_001186649.1, EC990848_RS22050, WP_000805473.1, EC990848_RS22195, WP_000799956.1, EC990848_RS04635, WP_000863205.1, WP_000639806.1, EC990848_RS13615, WP_000098902.1, WP_001028088.1, EC990848_RS17980, EC990848_RS00145, EC990848_RS19035

Subsystem: Flavonoid, isoflavonoid, and polyphenol metabolism